# Fatty acid metabolism - Caulobacter vibrioides CB15
KEGG pathway ccr01212
Organism: Caulobacter vibrioides CB15 (Prokaryotes > Bacteria > Alphaproteobacteria > Caulobacter)
Derived from the reference map by orthology, which does not show that the pathway is active here.
Class: Pathway map

Fatty acid biosynthesis, elongation (module M00083, complete in this genome)
Step 1: Acetyl-[acyl-carrier protein] + Malonyl-[acyl-carrier protein] => Acetoacetyl-[acp]. Acetyl-[acyl-carrier protein] + Malonyl-[acyl-carrier protein] <=> Acetoacetyl-[acp] + CO2 + Acyl-carrier protein (R04355, EC 2.3.1.179, 2.3.1.41). Catalysed by 3-oxoacyl-[acyl-carrier-protein] synthase I: CC_3719; 3-oxoacyl-[acyl-carrier-protein] synthase II: CC_1678.
Step 2: Acetoacetyl-[acp] => (3R)-3-Hydroxybutanoyl-[acyl-carrier protein]. (3R)-3-Hydroxybutanoyl-[acyl-carrier protein] + NADP+ <=> Acetoacetyl-[acp] + NADPH + H+ (R04533, EC 1.1.1.100). Catalysed by 3-oxoacyl-[acyl-carrier protein] reductase: CC_1675, CC_1803, CC_2836.
Step 3: (3R)-3-Hydroxybutanoyl-[acyl-carrier protein] => But-2-enoyl-[acyl-carrier protein]. (3R)-3-Hydroxybutanoyl-[acyl-carrier protein] <=> But-2-enoyl-[acyl-carrier protein] + H2O (R04428, EC 4.2.1.59). Catalysed by 3-hydroxyacyl-[acyl-carrier protein] dehydratase / trans-2-decenoyl-[acyl-carrier protein] isomerase: CC_3720; 3-hydroxyacyl-[acyl-carrier-protein] dehydratase: CC_1912.
Step 4: But-2-enoyl-[acyl-carrier protein] => Butyryl-[acp]. Butyryl-[acp] + NAD+ <=> But-2-enoyl-[acyl-carrier protein] + NADH + H+ (R04429, EC 1.3.1.9). Catalysed by enoyl-[acyl-carrier protein] reductase I: CC_3717; enoyl-[acyl-carrier protein] reductase II: CC_1570. Alternatively: Butyryl-[acp] + NADP+ <=> But-2-enoyl-[acyl-carrier protein] + NADPH + H+ (R04430, EC 1.3.1.10). Catalysed by enoyl-[acyl-carrier protein] reductase I: CC_3717.
Step 5: Butyryl-[acp] + Malonyl-[acyl-carrier protein] => 3-Oxohexanoyl-[acp]. Butyryl-[acp] + Malonyl-[acyl-carrier protein] <=> 3-Oxohexanoyl-[acp] + CO2 + Acyl-carrier protein (R04952, EC 2.3.1.179, 2.3.1.41). Catalysed by 3-oxoacyl-[acyl-carrier-protein] synthase I: CC_3719; 3-oxoacyl-[acyl-carrier-protein] synthase II: CC_1678.
Step 6: 3-Oxohexanoyl-[acp] => (3R)-3-Hydroxyhexanoyl-[acyl-carrier protein]. (3R)-3-Hydroxyhexanoyl-[acyl-carrier protein] + NADP+ <=> 3-Oxohexanoyl-[acp] + NADPH + H+ (R04953, EC 1.1.1.100). Catalysed by 3-oxoacyl-[acyl-carrier protein] reductase: CC_1675, CC_1803, CC_2836.
Step 7: (3R)-3-Hydroxyhexanoyl-[acyl-carrier protein] => trans-Hex-2-enoyl-[acp]. (3R)-3-Hydroxyhexanoyl-[acyl-carrier protein] <=> trans-Hex-2-enoyl-[acp] + H2O (R04954, EC 4.2.1.59). Catalysed by 3-hydroxyacyl-[acyl-carrier protein] dehydratase / trans-2-decenoyl-[acyl-carrier protein] isomerase: CC_3720; 3-hydroxyacyl-[acyl-carrier-protein] dehydratase: CC_1912.
Step 8: trans-Hex-2-enoyl-[acp] => Hexanoyl-[acp]. Hexanoyl-[acp] + NAD+ <=> trans-Hex-2-enoyl-[acp] + NADH + H+ (R04955, EC 1.3.1.9). Catalysed by enoyl-[acyl-carrier protein] reductase I: CC_3717; enoyl-[acyl-carrier protein] reductase II: CC_1570. Alternatively: Hexanoyl-[acp] + NADP+ <=> trans-Hex-2-enoyl-[acp] + NADPH + H+ (R04956, EC 1.3.1.10). Catalysed by enoyl-[acyl-carrier protein] reductase I: CC_3717.
Step 9: Hexanoyl-[acp] + Malonyl-[acyl-carrier protein] => 3-Oxooctanoyl-[acp]. Hexanoyl-[acp] + Malonyl-[acyl-carrier protein] <=> 3-Oxooctanoyl-[acp] + CO2 + Acyl-carrier protein (R04957, EC 2.3.1.179, 2.3.1.41). Catalysed by 3-oxoacyl-[acyl-carrier-protein] synthase I: CC_3719; 3-oxoacyl-[acyl-carrier-protein] synthase II: CC_1678.
Step 10: 3-Oxooctanoyl-[acp] => (3R)-3-Hydroxyoctanoyl-[acyl-carrier protein]. (3R)-3-Hydroxyoctanoyl-[acyl-carrier protein] + NADP+ <=> 3-Oxooctanoyl-[acp] + NADPH + H+ (R04536, EC 1.1.1.100). Catalysed by 3-oxoacyl-[acyl-carrier protein] reductase: CC_1675, CC_1803, CC_2836.
Step 11: (3R)-3-Hydroxyoctanoyl-[acyl-carrier protein] => trans-Oct-2-enoyl-[acp]. (3R)-3-Hydroxyoctanoyl-[acyl-carrier protein] <=> trans-Oct-2-enoyl-[acp] + H2O (R04537, EC 4.2.1.59). Catalysed by 3-hydroxyacyl-[acyl-carrier protein] dehydratase / trans-2-decenoyl-[acyl-carrier protein] isomerase: CC_3720; 3-hydroxyacyl-[acyl-carrier-protein] dehydratase: CC_1912.
Step 12: trans-Oct-2-enoyl-[acp] => Octanoyl-[acp]. Octanoyl-[acp] + NAD+ <=> trans-Oct-2-enoyl-[acp] + NADH + H+ (R04958, EC 1.3.1.9). Catalysed by enoyl-[acyl-carrier protein] reductase I: CC_3717; enoyl-[acyl-carrier protein] reductase II: CC_1570. Alternatively: Octanoyl-[acp] + NADP+ <=> trans-Oct-2-enoyl-[acp] + NADPH + H+ (R04959, EC 1.3.1.10). Catalysed by enoyl-[acyl-carrier protein] reductase I: CC_3717.
Step 13: Octanoyl-[acp] + Malonyl-[acyl-carrier protein] => 3-Oxodecanoyl-[acp]. Octanoyl-[acp] + Malonyl-[acyl-carrier protein] <=> 3-Oxodecanoyl-[acp] + CO2 + Acyl-carrier protein (R04960, EC 2.3.1.179, 2.3.1.41). Catalysed by 3-oxoacyl-[acyl-carrier-protein] synthase I: CC_3719; 3-oxoacyl-[acyl-carrier-protein] synthase II: CC_1678.
Step 14: 3-Oxodecanoyl-[acp] => (3R)-3-Hydroxydecanoyl-[acyl-carrier protein]. (3R)-3-Hydroxydecanoyl-[acyl-carrier protein] + NADP+ <=> 3-Oxodecanoyl-[acp] + NADPH (R04534, EC 1.1.1.100). Catalysed by 3-oxoacyl-[acyl-carrier protein] reductase: CC_1675, CC_1803, CC_2836.
Step 15: (3R)-3-Hydroxydecanoyl-[acyl-carrier protein] => trans-Dec-2-enoyl-[acp]. (3R)-3-Hydroxydecanoyl-[acyl-carrier protein] <=> trans-Dec-2-enoyl-[acp] + H2O (R04535, EC 4.2.1.59). Catalysed by 3-hydroxyacyl-[acyl-carrier protein] dehydratase / trans-2-decenoyl-[acyl-carrier protein] isomerase: CC_3720; 3-hydroxyacyl-[acyl-carrier-protein] dehydratase: CC_1912.
Step 16: trans-Dec-2-enoyl-[acp] => Decanoyl-[acp]. Decanoyl-[acp] + NAD+ <=> trans-Dec-2-enoyl-[acp] + NADH + H+ (R04961, EC 1.3.1.9). Catalysed by enoyl-[acyl-carrier protein] reductase I: CC_3717; enoyl-[acyl-carrier protein] reductase II: CC_1570. Alternatively: Decanoyl-[acp] + NADP+ <=> trans-Dec-2-enoyl-[acp] + NADPH + H+ (R04962, EC 1.3.1.10). Catalysed by enoyl-[acyl-carrier protein] reductase I: CC_3717.
Step 17: Decanoyl-[acp] + Malonyl-[acyl-carrier protein] => 3-Oxododecanoyl-[acp]. Decanoyl-[acp] + Malonyl-[acyl-carrier protein] <=> 3-Oxododecanoyl-[acp] + CO2 + Acyl-carrier protein (R04963, EC 2.3.1.179, 2.3.1.41). Catalysed by 3-oxoacyl-[acyl-carrier-protein] synthase I: CC_3719; 3-oxoacyl-[acyl-carrier-protein] synthase II: CC_1678.
Step 18: 3-Oxododecanoyl-[acp] => (3R)-3-Hydroxydodecanoyl-[acyl-carrier protein]. (3R)-3-Hydroxydodecanoyl-[acyl-carrier protein] + NADP+ <=> 3-Oxododecanoyl-[acp] + NADPH + H+ (R04964, EC 1.1.1.100). Catalysed by 3-oxoacyl-[acyl-carrier protein] reductase: CC_1675, CC_1803, CC_2836.
Step 19: (3R)-3-Hydroxydodecanoyl-[acyl-carrier protein] => trans-Dodec-2-enoyl-[acp]. (3R)-3-Hydroxydodecanoyl-[acyl-carrier protein] <=> trans-Dodec-2-enoyl-[acp] + H2O (R04965, EC 4.2.1.59). Catalysed by 3-hydroxyacyl-[acyl-carrier protein] dehydratase / trans-2-decenoyl-[acyl-carrier protein] isomerase: CC_3720; 3-hydroxyacyl-[acyl-carrier-protein] dehydratase: CC_1912.
Step 20: trans-Dodec-2-enoyl-[acp] => Dodecanoyl-[acyl-carrier protein]. Dodecanoyl-[acyl-carrier protein] + NAD+ <=> trans-Dodec-2-enoyl-[acp] + NADH + H+ (R04724, EC 1.3.1.9). Catalysed by enoyl-[acyl-carrier protein] reductase I: CC_3717; enoyl-[acyl-carrier protein] reductase II: CC_1570. Alternatively: Dodecanoyl-[acyl-carrier protein] + NADP+ <=> trans-Dodec-2-enoyl-[acp] + NADPH + H+ (R04725, EC 1.3.1.10). Catalysed by enoyl-[acyl-carrier protein] reductase I: CC_3717.
Step 21: Dodecanoyl-[acyl-carrier protein] + Malonyl-[acyl-carrier protein] => 3-Oxotetradecanoyl-[acp]. Dodecanoyl-[acyl-carrier protein] + Malonyl-[acyl-carrier protein] <=> 3-Oxotetradecanoyl-[acp] + CO2 + Acyl-carrier protein (R04726, EC 2.3.1.179, 2.3.1.41). Catalysed by 3-oxoacyl-[acyl-carrier-protein] synthase I: CC_3719; 3-oxoacyl-[acyl-carrier-protein] synthase II: CC_1678.
Step 22: 3-Oxotetradecanoyl-[acp] => (3R)-3-Hydroxytetradecanoyl-[acyl-carrier protein]. (3R)-3-Hydroxytetradecanoyl-[acyl-carrier protein] + NADP+ <=> 3-Oxotetradecanoyl-[acp] + NADPH + H+ (R04566, EC 1.1.1.100). Catalysed by 3-oxoacyl-[acyl-carrier protein] reductase: CC_1675, CC_1803, CC_2836.
Step 23: (3R)-3-Hydroxytetradecanoyl-[acyl-carrier protein] => trans-Tetradec-2-enoyl-[acp]. (3R)-3-Hydroxytetradecanoyl-[acyl-carrier protein] <=> trans-Tetradec-2-enoyl-[acp] + H2O (R04568, EC 4.2.1.59). Catalysed by 3-hydroxyacyl-[acyl-carrier protein] dehydratase / trans-2-decenoyl-[acyl-carrier protein] isomerase: CC_3720; 3-hydroxyacyl-[acyl-carrier-protein] dehydratase: CC_1912.
Step 24: trans-Tetradec-2-enoyl-[acp] => Tetradecanoyl-[acp]. Tetradecanoyl-[acp] + NAD+ <=> trans-Tetradec-2-enoyl-[acp] + NADH + H+ (R04966, EC 1.3.1.9). Catalysed by enoyl-[acyl-carrier protein] reductase I: CC_3717; enoyl-[acyl-carrier protein] reductase II: CC_1570. Alternatively: Tetradecanoyl-[acp] + NADP+ <=> trans-Tetradec-2-enoyl-[acp] + NADPH + H+ (R04967, EC 1.3.1.10). Catalysed by enoyl-[acyl-carrier protein] reductase I: CC_3717.
Step 25: Tetradecanoyl-[acp] + Malonyl-[acyl-carrier protein] => 3-Oxohexadecanoyl-[acp]. Tetradecanoyl-[acp] + Malonyl-[acyl-carrier protein] <=> 3-Oxohexadecanoyl-[acp] + CO2 + Acyl-carrier protein (R04968, EC 2.3.1.179, 2.3.1.41). Catalysed by 3-oxoacyl-[acyl-carrier-protein] synthase I: CC_3719; 3-oxoacyl-[acyl-carrier-protein] synthase II: CC_1678.
Step 26: 3-Oxohexadecanoyl-[acp] => (3R)-3-Hydroxypalmitoyl-[acyl-carrier protein]. (3R)-3-Hydroxypalmitoyl-[acyl-carrier protein] + NADP+ <=> 3-Oxohexadecanoyl-[acp] + NADPH + H+ (R04543, EC 1.1.1.100). Catalysed by 3-oxoacyl-[acyl-carrier protein] reductase: CC_1675, CC_1803, CC_2836.
Step 27: (3R)-3-Hydroxypalmitoyl-[acyl-carrier protein] => trans-Hexadec-2-enoyl-[acp]. (3R)-3-Hydroxypalmitoyl-[acyl-carrier protein] <=> trans-Hexadec-2-enoyl-[acp] + H2O (R04544, EC 4.2.1.59). Catalysed by 3-hydroxyacyl-[acyl-carrier protein] dehydratase / trans-2-decenoyl-[acyl-carrier protein] isomerase: CC_3720; 3-hydroxyacyl-[acyl-carrier-protein] dehydratase: CC_1912.
Step 28: trans-Hexadec-2-enoyl-[acp] => Hexadecanoyl-[acp]. Hexadecanoyl-[acp] + NAD+ <=> trans-Hexadec-2-enoyl-[acp] + NADH + H+ (R04969, EC 1.3.1.9). Catalysed by enoyl-[acyl-carrier protein] reductase I: CC_3717; enoyl-[acyl-carrier protein] reductase II: CC_1570. Alternatively: Hexadecanoyl-[acp] + NADP+ <=> trans-Hexadec-2-enoyl-[acp] + NADPH + H+ (R04970, EC 1.3.1.10). Catalysed by enoyl-[acyl-carrier protein] reductase I: CC_3717.

beta-Oxidation (module M00087, complete in this genome)
Step 1: Palmitoyl-CoA => trans-Hexadec-2-enoyl-CoA. Palmitoyl-CoA + FAD <=> trans-Hexadec-2-enoyl-CoA + FADH2 (R01279, EC 1.3.8.7, 1.3.8.8). Catalysed by acyl-CoA dehydrogenase: CC_0690, CC_1110, CC_2328, CC_3454; long-chain-acyl-CoA dehydrogenase: CC_0079.
Step 2: trans-Hexadec-2-enoyl-CoA <=> (S)-3-Hydroxyhexadecanoyl-CoA. (S)-3-Hydroxyhexadecanoyl-CoA <=> trans-Hexadec-2-enoyl-CoA + H2O (R04738, EC 4.2.1.17). Catalysed by 3-hydroxyacyl-CoA dehydrogenase / enoyl-CoA hydratase / 3-hydroxybutyryl-CoA epimerase: CC_0076.
Step 3: (S)-3-Hydroxyhexadecanoyl-CoA <=> 3-Oxopalmitoyl-CoA. (S)-3-Hydroxyhexadecanoyl-CoA + NAD+ <=> 3-Oxopalmitoyl-CoA + NADH + H+ (R04737, EC 1.1.1.35). Catalysed by 3-hydroxyacyl-CoA dehydrogenase / enoyl-CoA hydratase / 3-hydroxybutyryl-CoA epimerase: CC_0076; 3-hydroxyacyl-CoA dehydrogenase: CC_3189.
Step 4: 3-Oxopalmitoyl-CoA <=> Tetradecanoyl-CoA + Acetyl-CoA. Reaction R03991. No gene is listed for this step.
Step 5: Tetradecanoyl-CoA => trans-Tetradec-2-enoyl-CoA. Tetradecanoyl-CoA + FAD <=> trans-Tetradec-2-enoyl-CoA + FADH2 (R03990, EC 1.3.8.7, 1.3.8.8). Catalysed by acyl-CoA dehydrogenase: CC_0690, CC_1110, CC_2328, CC_3454; long-chain-acyl-CoA dehydrogenase: CC_0079.
Step 6: trans-Tetradec-2-enoyl-CoA <=> (S)-3-Hydroxytetradecanoyl-CoA. (S)-3-Hydroxytetradecanoyl-CoA <=> trans-Tetradec-2-enoyl-CoA + H2O (R04740, EC 4.2.1.17). Catalysed by 3-hydroxyacyl-CoA dehydrogenase / enoyl-CoA hydratase / 3-hydroxybutyryl-CoA epimerase: CC_0076.
Step 7: (S)-3-Hydroxytetradecanoyl-CoA <=> 3-Oxotetradecanoyl-CoA. (S)-3-Hydroxytetradecanoyl-CoA + NAD+ <=> 3-Oxotetradecanoyl-CoA + NADH (R04739, EC 1.1.1.35). Catalysed by 3-hydroxyacyl-CoA dehydrogenase / enoyl-CoA hydratase / 3-hydroxybutyryl-CoA epimerase: CC_0076; 3-hydroxyacyl-CoA dehydrogenase: CC_3189.
Step 8: 3-Oxotetradecanoyl-CoA <=> Lauroyl-CoA + Acetyl-CoA. Reaction R03858. No gene is listed for this step.
Step 9: Lauroyl-CoA => 2-trans-Dodecenoyl-CoA. Lauroyl-CoA + FAD <=> 2-trans-Dodecenoyl-CoA + FADH2 (R03857, EC 1.3.8.7, 1.3.8.8). Catalysed by acyl-CoA dehydrogenase: CC_0690, CC_1110, CC_2328, CC_3454; long-chain-acyl-CoA dehydrogenase: CC_0079.
Step 10: 2-trans-Dodecenoyl-CoA <=> (S)-3-Hydroxydodecanoyl-CoA. (S)-3-Hydroxydodecanoyl-CoA <=> 2-trans-Dodecenoyl-CoA + H2O (R04170, EC 4.2.1.17). Catalysed by 3-hydroxyacyl-CoA dehydrogenase / enoyl-CoA hydratase / 3-hydroxybutyryl-CoA epimerase: CC_0076.
Step 11: (S)-3-Hydroxydodecanoyl-CoA <=> 3-Oxododecanoyl-CoA. (S)-3-Hydroxydodecanoyl-CoA + NAD+ <=> 3-Oxododecanoyl-CoA + NADH + H+ (R04741, EC 1.1.1.35). Catalysed by 3-hydroxyacyl-CoA dehydrogenase / enoyl-CoA hydratase / 3-hydroxybutyryl-CoA epimerase: CC_0076; 3-hydroxyacyl-CoA dehydrogenase: CC_3189.
Step 12: 3-Oxododecanoyl-CoA <=> Decanoyl-CoA + Acetyl-CoA. Reaction R04742. No gene is listed for this step.
Step 13: Decanoyl-CoA => trans-Dec-2-enoyl-CoA. Decanoyl-CoA + FAD <=> trans-Dec-2-enoyl-CoA + FADH2 (R04754, EC 1.3.8.7, 1.3.8.8). Catalysed by acyl-CoA dehydrogenase: CC_0690, CC_1110, CC_2328, CC_3454; long-chain-acyl-CoA dehydrogenase: CC_0079.
Step 14: trans-Dec-2-enoyl-CoA <=> (S)-Hydroxydecanoyl-CoA. (S)-Hydroxydecanoyl-CoA <=> trans-Dec-2-enoyl-CoA + H2O (R04744, EC 4.2.1.17). Catalysed by 3-hydroxyacyl-CoA dehydrogenase / enoyl-CoA hydratase / 3-hydroxybutyryl-CoA epimerase: CC_0076.
Step 15: (S)-Hydroxydecanoyl-CoA <=> 3-Oxodecanoyl-CoA. (S)-Hydroxydecanoyl-CoA + NAD+ <=> 3-Oxodecanoyl-CoA + NADH + H+ (R04743, EC 1.1.1.35). Catalysed by 3-hydroxyacyl-CoA dehydrogenase: CC_3189.
Step 16: 3-Oxodecanoyl-CoA <=> Octanoyl-CoA + Acetyl-CoA. Reaction R03778. No gene is listed for this step.
Step 17: Octanoyl-CoA => trans-Oct-2-enoyl-CoA. Octanoyl-CoA + FAD <=> trans-Oct-2-enoyl-CoA + FADH2 (R03777, EC 1.3.8.7, 1.3.8.8). Catalysed by acyl-CoA dehydrogenase: CC_0690, CC_1110, CC_2328, CC_3454; long-chain-acyl-CoA dehydrogenase: CC_0079.
Step 18: trans-Oct-2-enoyl-CoA <=> (S)-3-Hydroxyoctanoyl-CoA. (S)-3-Hydroxyoctanoyl-CoA <=> trans-Oct-2-enoyl-CoA + H2O (R04746, EC 4.2.1.17). Catalysed by 3-hydroxyacyl-CoA dehydrogenase / enoyl-CoA hydratase / 3-hydroxybutyryl-CoA epimerase: CC_0076.
Step 19: (S)-3-Hydroxyoctanoyl-CoA <=> 3-Oxooctanoyl-CoA. (S)-3-Hydroxyoctanoyl-CoA + NAD+ <=> 3-Oxooctanoyl-CoA + NADH + H+ (R04745, EC 1.1.1.35). Catalysed by 3-hydroxyacyl-CoA dehydrogenase / enoyl-CoA hydratase / 3-hydroxybutyryl-CoA epimerase: CC_0076; 3-hydroxyacyl-CoA dehydrogenase: CC_3189.
Step 20: 3-Oxooctanoyl-CoA <=> Hexanoyl-CoA + Acetyl-CoA. Reaction R04747. No gene is listed for this step.
Step 21: Hexanoyl-CoA => trans-Hex-2-enoyl-CoA. Hexanoyl-CoA + FAD <=> trans-Hex-2-enoyl-CoA + FADH2 (R04751, EC 1.3.8.7, 1.3.8.8). Catalysed by acyl-CoA dehydrogenase: CC_0690, CC_1110, CC_2328, CC_3454; long-chain-acyl-CoA dehydrogenase: CC_0079.
Step 22: trans-Hex-2-enoyl-CoA <=> (S)-Hydroxyhexanoyl-CoA. (S)-Hydroxyhexanoyl-CoA <=> trans-Hex-2-enoyl-CoA + H2O (R04749, EC 4.2.1.17). Catalysed by 3-hydroxyacyl-CoA dehydrogenase / enoyl-CoA hydratase / 3-hydroxybutyryl-CoA epimerase: CC_0076.
Step 23: (S)-Hydroxyhexanoyl-CoA <=> 3-Oxohexanoyl-CoA. (S)-Hydroxyhexanoyl-CoA + NAD+ <=> 3-Oxohexanoyl-CoA + NADH + H+ (R04748, EC 1.1.1.35). Catalysed by 3-hydroxyacyl-CoA dehydrogenase / enoyl-CoA hydratase / 3-hydroxybutyryl-CoA epimerase: CC_0076; 3-hydroxyacyl-CoA dehydrogenase: CC_3189.
Step 24: 3-Oxohexanoyl-CoA <=> Butanoyl-CoA + Acetyl-CoA. Acetyl-CoA + Butanoyl-CoA <=> CoA + 3-Oxohexanoyl-CoA (R01177, EC 2.3.1.9). Catalysed by acetyl-CoA C-acetyltransferase: CC_0077, CC_0265, CC_0510, CC_0779, CC_0894, CC_1432, CC_1967, CC_3111, CC_3462.
Step 25: Butanoyl-CoA <=> Crotonoyl-CoA. Butanoyl-CoA + FAD <=> FADH2 + Crotonoyl-CoA (R01175, EC 1.3.8.7). Catalysed by acyl-CoA dehydrogenase: CC_0690, CC_1110, CC_2328, CC_3454.
Step 26: Crotonoyl-CoA <=> (S)-3-Hydroxybutanoyl-CoA. (S)-3-Hydroxybutanoyl-CoA <=> Crotonoyl-CoA + H2O (R03026, EC 4.2.1.17). Catalysed by 3-hydroxyacyl-CoA dehydrogenase / enoyl-CoA hydratase / 3-hydroxybutyryl-CoA epimerase: CC_0076.
Step 27: (S)-3-Hydroxybutanoyl-CoA <=> Acetoacetyl-CoA. (S)-3-Hydroxybutanoyl-CoA + NAD+ <=> Acetoacetyl-CoA + NADH + H+ (R01975, EC 1.1.1.35). Catalysed by 3-hydroxyacyl-CoA dehydrogenase / enoyl-CoA hydratase / 3-hydroxybutyryl-CoA epimerase: CC_0076; 3-hydroxyacyl-CoA dehydrogenase: CC_3189.
Step 28: Acetoacetyl-CoA <=> Acetyl-CoA. 2 Acetyl-CoA <=> CoA + Acetoacetyl-CoA (R00238, EC 2.3.1.9). Catalysed by acetyl-CoA C-acetyltransferase: CC_0077, CC_0265, CC_0510, CC_0779, CC_0894, CC_1432, CC_1967, CC_3111, CC_3462.

Fatty acid biosynthesis, initiation (module M00082, complete in this genome)
Step 1: Acetyl-CoA => Malonyl-CoA. ATP + Acetyl-CoA + HCO3- <=> ADP + Orthophosphate + Malonyl-CoA (R00742, EC 6.4.1.2). Catalysed by acetyl-CoA carboxylase, biotin carboxylase subunit: CC_1884; acetyl-CoA carboxylase carboxyl transferase subunit alpha: CC_2995; acetyl-CoA carboxylase carboxyl transferase subunit beta: CC_3542; acetyl-CoA carboxylase biotin carboxyl carrier protein: CC_1883.
Step 2: Malonyl-CoA => Malonyl-[acyl-carrier protein]. Malonyl-CoA + Acyl-carrier protein <=> CoA + Malonyl-[acyl-carrier protein] (R01626, EC 2.3.1.39). Catalysed by [acyl-carrier-protein] S-malonyltransferase: CC_1674.
Step 3: From the substrate of step 1: Acetyl-CoA => Acetyl-[acyl-carrier protein]. Reaction R01624. No gene is listed for this step.
Step 4: Acetyl-[acyl-carrier protein] + Malonyl-[acyl-carrier protein] => Acetoacetyl-[acp]. Reaction R04355 (CC_3719, CC_1678), as in step 1 of module M00083.
  Alternative to steps 3-4: Acetyl-CoA + Malonyl-[acyl-carrier protein] => Acetoacetyl-[acp]. Acetyl-CoA + Malonyl-[acyl-carrier protein] <=> Acetoacetyl-[acp] + CoA + CO2 (R10707, EC 2.3.1.180). Catalysed by 3-oxoacyl-[acyl-carrier-protein] synthase III: CC_0865, CC_1369.

Further reactions
  Hexadecanoyl-[acp] => 3-Oxostearoyl-[acp]. Hexadecanoyl-[acp] + Malonyl-[acyl-carrier protein] <=> 3-Oxostearoyl-[acp] + Acyl-carrier protein + CO2 (R07762, EC 2.3.1.179, 2.3.1.41). Catalysed by 3-oxoacyl-[acyl-carrier-protein] synthase I: CC_3719; 3-oxoacyl-[acyl-carrier-protein] synthase II: CC_1678.
  3-Oxostearoyl-[acp] => (3R)-3-Hydroxyoctadecanoyl-[acyl-carrier protein]. 3-Oxostearoyl-[acp] + NADPH + H+ <=> (3R)-3-Hydroxyoctadecanoyl-[acyl-carrier protein] + NADP+ (R07763, EC 1.1.1.100). Catalysed by 3-oxoacyl-[acyl-carrier protein] reductase: CC_1675, CC_1803, CC_2836.
  (3R)-3-Hydroxyoctadecanoyl-[acyl-carrier protein] => (2E)-Octadecenoyl-[acp]. (3R)-3-Hydroxyoctadecanoyl-[acyl-carrier protein] <=> (2E)-Octadecenoyl-[acp] + H2O (R07764, EC 2.3.1.-, 4.2.1.-). Catalysed by 3-hydroxyacyl-[acyl-carrier-protein] dehydratase: CC_1912.
  (2E)-Octadecenoyl-[acp] => Octadecanoyl-[acyl-carrier protein]. (2E)-Octadecenoyl-[acp] + NADH + H+ <=> Octadecanoyl-[acyl-carrier protein] + NAD+ (R07765, EC 1.3.1.9). Catalysed by enoyl-[acyl-carrier protein] reductase I: CC_3717; enoyl-[acyl-carrier protein] reductase II: CC_1570.

Modules complete in this genome
  Fatty acid biosynthesis, initiation (M00082)
  Fatty acid biosynthesis, elongation (M00083)
  beta-Oxidation (M00087)
